Urea cycle in Streptococcus pneumoniae GA47901
Subsystem of AGORA2 Streptococcus pneumoniae GA47901, a genome-scale metabolic model of Streptococcus pneumoniae GA47901, version 2.01. It holds 4 reactions and 2 genes.

1. L-Glutamate 5-Semialdehyde Dehydratase (Spontaneous)
   L-Glutamate 5-semialdehyde => 1-Pyrroline-5-carboxylate + H2O + H+  (cytosol)

2. ornithine carbamoyltransferase, EC 2.1.3.3
   Carbamoyl phosphate + Ornithine <=> L-citrulline + H+ + phosphate  (cytosol)
   Genes: 760861.3.2126_21.peg

3. Ornithine Decarboxylase, EC 4.1.1.17
   H+ + Ornithine => CO2 + Putrescine  (cytosol)

4. Spermidine Synthase, EC 2.5.1.16
   S-Adenosylmethioninamine + Putrescine => 5-Methylthioadenosine + H+ + Spermidine  (cytosol)
   Genes: SPAR120_RS07540

Genes: 760861.3.2126_21.peg, SPAR120_RS07540